One subsystem of Path2Models BMID000000140775, a genome-scale metabolic model of Clostridium difficile (strain CD196): 8 reactions and 16 genes.
The model assigns no subsystems; reactions are grouped by the KEGG pathway of their KEGG reaction, so a group may be only a fragment of its pathway. Arrows are two-way because the pipeline did not curate directions.

1. L-tyrosine:2-oxoglutarate aminotransferase, EC 2.6.1.1, 2.6.1.5, 2.6.1.57, 2.6.1.9
   2-oxoglutarate + L-tyrosine zwitterion <-> 3-(4-hydroxyphenyl)pyruvate + L-glutamate  (intracellular)
   Genes: CD196_0117 or CD196_1202 or CD196_2672 or CD196_1421 or CD196_2064 or CD196_2223 or MetaCyc_GJED_3579_MONOMER

2. L-Tyrosine:oxygen oxidoreductase (deaminating), EC 1.4.3.2
   H(+) + H2O + dioxygen + L-tyrosine zwitterion <-> H(+) + NH4(+) + 3-(4-hydroxyphenyl)pyruvate + hydrogen peroxide  (intracellular)
   Genes: CD196_0117 or CD196_1202 or CD196_1421 or CD196_2064 or CD196_2223 or CD196_2672

3. L-tyrosine:pyruvate aminotransferase, EC 2.6.1.58
   pyruvate + L-tyrosine zwitterion <-> 3-(4-hydroxyphenyl)pyruvate + L-alanine zwitterion  (intracellular)
   Genes: CD196_0117 or CD196_1202 or CD196_1421 or CD196_2064 or CD196_2223 or CD196_2672

4. R03943, EC 2.1.1.-
   H(+) + S-adenosyl-L-homocysteine + Hordenine <-> S-adenosyl-L-methionine + N-methyltyraminium  (intracellular)
   Genes: CD196_0392

5. Succinate-semialdehyde:NADP+ oxidoreductase, EC 1.2.1.16, 1.2.1.79
   2 H(+) + succinate(2-) + NADPH <-> 4-oxobutanoate + H2O + NADP(+)  (intracellular)
   Genes: MetaCyc_GJED_2271_MONOMER or MetaCyc_GJED_609_MONOMER

6. Succinate-semialdehyde:NAD+ oxidoreductase, EC 1.2.1.16, 1.2.1.24
   2 H(+) + NADH(2-) + succinate(2-) <-> 4-oxobutanoate + H2O + NAD(+)  (intracellular)
   Genes: MetaCyc_GJED_609_MONOMER

7. 3,4-dihydroxyphenylethyleneglycol:NAD+ oxidoreductase, EC 1.1.1.1
   3,4-dihydroxyphenylethyleneglycol + NAD(+) <-> H(+) + NADH(2-) + 3,4-dihydroxymandelaldehyde  (intracellular)
   Genes: CD196_0353 or CD196_2185 or CD196_2753 or MetaCyc_GJED_441_MONOMER or MetaCyc_GJED_2843_MONOMER or MetaCyc_GJED_2885_MONOMER

8. 4-Hydroxyphenylethanol:NAD+ oxidoreductase, EC 1.1.1.1, 1.1.1.90
   H(+) + NADH(2-) + (4-hydroxyphenyl)acetaldehyde <-> 2-(4-hydroxyphenyl)ethanol + NAD(+)  (intracellular)
   Genes: MetaCyc_GJED_441_MONOMER or MetaCyc_GJED_2843_MONOMER or MetaCyc_GJED_2885_MONOMER

Subsystem: Tyrosine metabolism